AGORA2 Klebsiella pneumoniae subsp pneumoniae KPNIH11: Tryptophan metabolism
Organism: Klebsiella pneumoniae subsp pneumoniae KPNIH11
16 reactions and 32 genes.
Reactions are grouped by the subsystem they have in other AGORA2 strains.

reaction | equation | compartment | EC | gene rule | PMID
5-Hydroxy-L-Tryptophan Decarboxy-Lyase | 5-hydroxy-L-tryptophan + proton => Carbon dioxide + Serotonin | cytoplasm | 4.1.1.28 | KPNIH11_RS11125 or WP_004151857.1 | -
5-Hydroxykynurenamine Decarboxy-Lyase | 5-hydroxykynurenine + proton => 5-Hydroxykynurenamine + Carbon dioxide | cytoplasm | 4.1.1.28 | WP_004151857.1 or KPNIH11_RS11125 | -
Acetyl Coenzyme A C-Acetyltransferase | 2 Acetyl-CoA <=> Acetoacetyl-CoA + Coenzyme A | cytoplasm | 2.3.1.9 | WP_004151639.1 or KPNIH11_RS06870 or KPNIH11_RS15725 or KPNIH11_RS19515 or KPNIH11_RS26445 or KPNIH11_RS08020 or WP_004152058.1 or KPNIH11_RS06870 or KPNIH11_RS19515 or WP_004151578.1 or WP_004151182.1 or KPNIH11_RS08020 or WP_002913358.1 or WP_004151558.1 or KPNIH11_RS16670 or KPNIH11_RS15725 or KPNIH11_RS26445 or WP_002916052.1 | -
anthranilate synthase | chorismate + L-glutamine => anthranilate + L-glutamate + proton + Pyruvate | cytoplasm | 4.1.3.27 | 1094171.3.3615_1.peg or 1094171.3.3616_2_5.peg | -
anthranilate phosphoribosyltransferase | anthranilate + 5-Phospho-alpha-D-ribose 1-diphosphate => Diphosphate + N-(5-Phospho-D-ribosyl)anthranilate | cytoplasm | 2.4.2.18 | 1094171.3.3616_2_5.peg | -
phosphoribosylanthranilate isomerase | N-(5-Phospho-D-ribosyl)anthranilate <=> 1-(2-Carboxyphenylamino)-1-deoxy-D-ribulose 5-phosphate | cytoplasm | 5.3.1.24 | 1094171.3.3617_9_6.peg | -
indole-3-glycerol-phosphate synthase | 1-(2-Carboxyphenylamino)-1-deoxy-D-ribulose 5-phosphate + proton => C-(3-Indolyl)-glycerol 3-phosphate + Carbon dioxide + Water | cytoplasm | 4.1.1.48 | 1094171.3.3617_9_6.peg | -
tryptophan synthase (indoleglycerol phosphate) | C-(3-Indolyl)-glycerol 3-phosphate + L-serine => Glyceraldehyde 3-phosphate + Water + L-tryptophan | cytoplasm | 4.2.1.20 | 1094171.3.3618_11.peg or 1094171.3.3619_10.peg | -
(1S,2R)-1-C-(indol-3-yl)glycerol 3-phosphate | C-(3-Indolyl)-glycerol 3-phosphate <=> Glyceraldehyde 3-phosphate + Indole | cytoplasm | 4.2.1.20 | (KPNIH11_RS10025 and KPNIH11_RS10030) or KPNIH11_RS23225 | -
tryptophan synthase (indole) | Indole + L-serine => Water + L-tryptophan | cytoplasm | 4.2.1.122, 4.2.1.20 | (KPNIH11_RS10030 and KPNIH11_RS10025) or KPNIH11_RS23225 | -
L-Tryptophan Decarboxy-Lyase | proton + L-tryptophan => Carbon dioxide + Tryptamine | cytoplasm | 4.1.1.28 | WP_004151857.1 or KPNIH11_RS11125 | -
anthranilate synthase 2 | chorismate + Ammonium => anthranilate + Water + proton + Pyruvate | cytoplasm | 4.1.3.27 | KPNIH11_RS0128700 and KPNIH11_RS10040 | -
5-(2-Formylethyl)-4,6-dihydroxypicolinate: NADP+ Oxidoreductase | 5-(beta-Formylethyl)-4,6-dihydroxypicolinate + Water + Nicotinamide adenine dinucleotide phosphate <=> 5-(beta-Carboxyethyl)-4,6-dihydroxypicolinate + 2 proton + Nicotinamide adenine dinucleotide phosphate - reduced | cytoplasm | - | KPNIH11_RS18430 or WP_002913227.1 or WP_002920570.1 | -
5-(2-Formylethyl)-4,6-dihydroxypicolinate: NAD+ Oxidoreductase | 5-(beta-Formylethyl)-4,6-dihydroxypicolinate + Water + Nicotinamide adenine dinucleotide <=> 5-(beta-Carboxyethyl)-4,6-dihydroxypicolinate + 2 proton + Nicotinamide adenine dinucleotide - reduced | cytoplasm | - | KPNIH11_RS18430 or WP_002920570.1 or WP_002913227.1 | -
Catalase | 2 3-hydroxyanthranilate + 4 O2 => Cinnavalininate + 2 Hydrogen peroxide + 4 proton + 2 superoxide | cytoplasm | 1.11.1.6 | KPNIH11_RS09910 or KPNIH11_RS10645 | -
Picolinic Acid Decarboxylase | cis,cis-2-amino-3-(3-oxoprop-1-enyl)but-2-enedioate + proton => 2-aminomuconate 6-semialdehyde(1-) + Carbon dioxide | cytoplasm | 4.1.1.45 | WP_002920331.1 or WP_002910719.1 | -

Genes: KPNIH11_RS11125, WP_004151857.1, WP_004151639.1, KPNIH11_RS06870, KPNIH11_RS15725, KPNIH11_RS19515, KPNIH11_RS26445, KPNIH11_RS08020, WP_004152058.1, WP_004151578.1, WP_004151182.1, WP_002913358.1, WP_004151558.1, KPNIH11_RS16670, WP_002916052.1, 1094171.3.3616_2_5.peg, 1094171.3.3615_1.peg, KPNIH11_RS0128700, KPNIH11_RS10040, KPNIH11_RS18430, WP_002913227.1, WP_002920570.1, KPNIH11_RS09910, KPNIH11_RS10645, 1094171.3.3617_9_6.peg, WP_002920331.1, WP_002910719.1, 1094171.3.3618_11.peg, 1094171.3.3619_10.peg, KPNIH11_RS10030, KPNIH11_RS10025, KPNIH11_RS23225